A KEGG organism pathway
Organism: Aeromonas hydrophila subsp. hydrophila AL09-71 (Prokaryotes > Bacteria > other Gammaproteobacteria > Aeromonas)
Derived from the reference map by orthology, which does not show that the pathway is active here.

Reaction sequence 1:
1. D-Galactose <=> alpha-D-Galactose (R10619, EC 5.1.3.3). Catalysed by aldose 1-epimerase: V428_22590.
2. alpha-D-Galactose => alpha-D-Galactose 1-phosphate. ATP + alpha-D-Galactose <=> ADP + alpha-D-Galactose 1-phosphate (R01092, EC 2.7.1.6). Catalysed by galactokinase: V428_22585.
3. alpha-D-Galactose 1-phosphate + UDP-glucose <=> UDP-alpha-D-galactose + D-Glucose 1-phosphate. UDP-glucose + alpha-D-Galactose 1-phosphate <=> D-Glucose 1-phosphate + UDP-alpha-D-galactose (R00955, EC 2.7.7.12). Catalysed by UDPglucose--hexose-1-phosphate uridylyltransferase: V428_22580.
4. UDP-alpha-D-galactose <=> UDP-glucose. UDP-glucose <=> UDP-alpha-D-galactose (R00291, EC 5.1.3.2). Catalysed by UDP-glucose 4-epimerase: V428_06170, V428_22575.

Further reactions:
  D-Tagatose 6-phosphate <=> D-Tagatose 1,6-bisphosphate. D-Tagatose 6-phosphate + ATP <=> D-Tagatose 1,6-bisphosphate + ADP (R03236, EC 2.7.1.11). Catalysed by 6-phosphofructokinase 1: V428_11365.
  D-Tagatose 1,6-bisphosphate <=> Glycerone phosphate + D-Glyceraldehyde 3-phosphate (R01069, EC 4.1.2.40). Catalysed by tagatose 1,6-diphosphate aldolase GatY/KbaY: kbaY (V428_04290); D-tagatose-1,6-bisphosphate aldolase subunit GatZ/KbaZ: V428_04325.
  D-Tagatose 6-phosphate <=> D-Tagatose 1,6-bisphosphate. CTP + D-Tagatose 6-phosphate <=> CDP + D-Tagatose 1,6-bisphosphate (R03237, EC 2.7.1.11). Catalysed by 6-phosphofructokinase 1: V428_11365.
  D-Tagatose 6-phosphate <=> D-Tagatose 1,6-bisphosphate. UTP + D-Tagatose 6-phosphate <=> UDP + D-Tagatose 1,6-bisphosphate (R03238, EC 2.7.1.11). Catalysed by 6-phosphofructokinase 1: V428_11365.
  D-Tagatose 6-phosphate <=> D-Tagatose 1,6-bisphosphate. ITP + D-Tagatose 6-phosphate <=> IDP + D-Tagatose 1,6-bisphosphate (R03239, EC 2.7.1.11). Catalysed by 6-phosphofructokinase 1: V428_11365.
  D-Galactose <=> D-Tagatose (R13545, EC 5.3.1.4). Catalysed by L-arabinose isomerase: V428_10575.
  Lactose => alpha-D-Glucose + D-Galactose. Lactose + H2O <=> alpha-D-Glucose + D-Galactose (R01678, EC 3.2.1.23). Catalysed by beta-galactosidase: lacZ (V428_22565); evolved beta-galactosidase subunit alpha: ebgA (V428_01125); evolved beta-galactosidase subunit beta: ebgC (V428_01130).
  alpha-D-Glucose <=> alpha-D-Glucose 6-phosphate. ATP + alpha-D-Glucose <=> ADP + alpha-D-Glucose 6-phosphate (R01786, EC 2.7.1.2). Catalysed by glucokinase: glk (V428_07555).
  Galactan => D-Galactose. Galactan + H2O <=> D-Galactose + Galactan (R01105, EC 3.2.1.23). Catalysed by beta-galactosidase: lacZ.
  alpha-D-Galactosyl-(1->3)-1D-myo-inositol <=> D-Galactose + myo-Inositol. alpha-D-Galactosyl-(1->3)-1D-myo-inositol + H2O <=> myo-Inositol + D-Galactose (R01194, EC 3.2.1.22). Catalysed by alpha-galactosidase: V428_10560.
  Raffinose => Sucrose. Raffinose + H2O <=> D-Galactose + Sucrose (R01103, EC 3.2.1.22). Catalysed by alpha-galactosidase: V428_10560.
  Sucrose => D-Glucose + D-Fructose. Sucrose + H2O <=> D-Fructose + D-Glucose (R00801, EC 3.2.1.20, 3.2.1.26). Catalysed by alpha-glucosidase: V428_22810; beta-fructofuranosidase: V428_16610.
  Raffinose => Melibiose. Raffinose + H2O <=> Melibiose + D-Fructose (R02410, EC 3.2.1.26). Catalysed by beta-fructofuranosidase: V428_16610.
  Melibiose => D-Galactose + D-Glucose. Melibiose + H2O <=> D-Galactose + D-Glucose (R01101, EC 3.2.1.22). Catalysed by alpha-galactosidase: V428_10560.
  Stachyose => D-Galactose + Raffinose. Stachyose + H2O <=> Raffinose + D-Galactose (R03634, EC 3.2.1.22). Catalysed by alpha-galactosidase: V428_10560.
  Stachyose => D-Gal alpha 1->6D-Gal alpha 1->6D-Glucose. Stachyose + H2O <=> D-Gal alpha 1->6D-Gal alpha 1->6D-Glucose + D-Fructose (R03635, EC 3.2.1.26). Catalysed by beta-fructofuranosidase: V428_16610.
  D-Gal alpha 1->6D-Gal alpha 1->6D-Glucose => Melibiose + D-Galactose. D-Gal alpha 1->6D-Gal alpha 1->6D-Glucose + H2O <=> D-Galactose + Melibiose (R05549, EC 3.2.1.22). Catalysed by alpha-galactosidase: V428_10560.
  D-Glucose 1-phosphate <=> UDP-glucose. UTP + D-Glucose 1-phosphate <=> Diphosphate + UDP-glucose (R00289, EC 2.7.7.9). Catalysed by UTP--glucose-1-phosphate uridylyltransferase: V428_19275.
  D-Glucose 1-phosphate <=> alpha-D-Glucose 6-phosphate (R00959, EC 5.4.2.2). Catalysed by phosphoglucomutase: V428_08760.
  3-beta-D-Galactosyl-sn-glycerol <=> Glycerol + D-Galactose. 3-beta-D-Galactosyl-sn-glycerol + H2O <=> D-Galactose + Glycerol (R01104, EC 3.2.1.22). Catalysed by alpha-galactosidase: V428_10560.
  Epimelibiose <=> D-Mannose + D-Galactose. Epimelibiose + H2O <=> D-Mannose + D-Galactose (R01329, EC 3.2.1.22). Catalysed by alpha-galactosidase: V428_10560.
  Melibiitol <=> D-Sorbitol + D-Galactose. Melibiitol + H2O <=> D-Sorbitol + D-Galactose (R02926, EC 3.2.1.22). Catalysed by alpha-galactosidase: V428_10560.
  N-Acetyl-D-galactosamine => N-Acetyl-D-galactosamine 6-phosphate. N-Acetyl-D-galactosamine + Protein N(pi)-phospho-L-histidine <=> N-Acetyl-D-galactosamine 6-phosphate + Protein histidine (R08366, EC 2.7.1.-). Catalysed by N-acetylgalactosamine PTS system EIIA component: V428_04300; N-acetylgalactosamine PTS system EIIB component: V428_04315; N-acetylgalactosamine PTS system EIIC component: V428_04310; N-acetylgalactosamine PTS system EIID component: V428_04305.
  N-Acetyl-D-galactosamine 6-phosphate => D-Galactosamine 6-phosphate. N-Acetyl-D-galactosamine 6-phosphate + H2O <=> D-Galactosamine 6-phosphate + Acetate (R05168, EC 3.5.1.-). Catalysed by N-acetylgalactosamine-6-phosphate deacetylase: V428_04295.
  D-Galactosamine 6-phosphate => D-Tagatose 6-phosphate. D-Galactosamine 6-phosphate + H2O <=> D-Tagatose 6-phosphate + Ammonia (R08365, EC 3.5.99.-). Catalysed by D-galactosamine 6-phosphate deaminase/isomerase: V428_04320.
  D-Galactosamine => D-Galactosamine 6-phosphate. D-Galactosamine + Protein N(pi)-phospho-L-histidine <=> D-Galactosamine 6-phosphate + Protein histidine (R08367, EC 2.7.1.-). Catalysed by N-acetylgalactosamine PTS system EIIA component: V428_04300.

The pathway described above: Galactose metabolism - Aeromonas hydrophila subsp. hydrophila AL09-71
KEGG pathway ahr00052
Class: Metabolism > Carbohydrate metabolism

Modules complete in this genome:
  Galactose degradation, Leloir pathway, galactose => alpha-D-glucose-1P (M00632)
  UDP-Gal biosynthesis, Gal => UDP-Gal (M00554)
